Pentose phosphate pathway in an organism or community that the file does not name
Subsystem of PSTv4 (gregmedlock/psy_recon), a genome-scale metabolic model of an organism or community that the file does not name. It holds 3 reactions and 3 genes.
The model file names no subsystems; reactions are grouped by the subsystem or pathway that their identifiers have in BiGG, VMH, KEGG or MetaCyc, so a group may be only a fragment of its pathway.

1. 2-dehydro-3-deoxy-D-gluconate-6-phosphate D-glyceraldehyde-3-phosphate-lyase (rxn03884_c), EC 4.1.2.-, 4.1.2.14
   2-Keto-3-deoxy-6-phosphogluconate <-> Pyruvate + Glyceraldehyde3-phosphate  (cytosol)
   Genes: PSPTO_1302

2. Sedoheptulose-7-phosphate:D-glyceraldehyde-3-phosphate glycolaldehyde transferase (rxn01200_c), EC 2.2.1.1
   Sedoheptulose7-phosphate + Glyceraldehyde3-phosphate <-> ribose-5-phosphate + D-Xylulose5-phosphate  (cytosol)
   Genes: PSPTO_0385

3. D-Ribulose-5-phosphate 3-epimerase (rxn01116_c), EC 5.1.3.1
   D-Ribulose5-phosphate <-> D-Xylulose5-phosphate  (cytosol)
   Genes: PSPTO_0566

Genes: PSPTO_1302, PSPTO_0566, PSPTO_0385